Aminosugar metabolism in Segatella copri DSM 18205
Subsystem of Prevotella copri CB7 DSM 18205 (maitevs/proyecto_redes), a genome-scale metabolic model of Segatella copri DSM 18205. It holds 3 reactions and 8 genes.
The model file names no subsystems; reactions are grouped by the subsystem or pathway that their identifiers have in BiGG, VMH, KEGG or MetaCyc, so a group may be only a fragment of its pathway.

- H2O + UDP-N-acetyl-alpha-D-glucosamine(2-) <-> N-acetyl-D-mannosamine + H+ + UDP in the cytosol. UDP-N-acetyl-D-glucosamine 2-epimerase (Hydrolysis) (EC 3.2.1.183, 5.1.3.14, 5.1.3.7), encoded by (537011.5.peg.1225 and 537011.5.peg.4735) or 537011.5.peg.2374 or 537011.5.peg.3063.
- Phosphoenolpyruvate + UDP-N-acetyl-alpha-D-glucosamine(2-) <-> phosphate + UDP-N-acetyl-3-O-(1-carboxyvinyl)-D-glucosamine in the cytosol. UDP-N-acetylglucosamine 1-carboxyvinyltransferase (EC 2.5.1.7), encoded by 537011.5.peg.1644 or 537011.5.peg.4169.
- UDP-N-acetyl-D-mannosamine + Undecaprenyl diphospho-N-acetyl-glucosamine <-> N-Acetyl-beta-D-mannosaminyl-1,4-N-acetyl-D- glucosaminyldiphosphoundecaprenol + H+ + UDP in the cytosol. Beta-1,4-N-acetylmannosaminyltransferase, encoded by 537011.5.peg.5421 and 537011.5.peg.787.